1496.5982.PATRIC.KEGGprot.bhi (csbl/cdifficile_diet_interactions): Ubiquinone and other terpenoid-quinone biosynthesis
Organism: an organism or community that the file does not name
15 reactions and 27 genes.
The model file names no subsystems; reactions are grouped by the subsystem or pathway that their identifiers have in BiGG, VMH, KEGG or MetaCyc, so a group may be only a fragment of its pathway.
The model names genes by KEGG entries, such as mdv:C5Q96_00430. These are probably homologs, not this organism's own genes.

1. Tyrosine Transaminase (rxn37937_c), EC 2.6.1.1, 2.6.1.5, 2.6.1.57
   L-Tyrosine + 2-Oxoglutarate <-> p-hydroxyphenylpyruvate + L-Glutamate  (cytosol)
   Genes: mdv:C5Q96_00430 or cdf:CD630_01070 or pdc:CDIF630_03092 or cdf:CD630_13390 or cdf:CD630_15490 or cdf:CD630_22000 or tep:TepRe1_2041 or cdf:CD630_23820

2. 4-Hydroxyphenylpyruvate-Dioxygenase-Rxn.E (rxn37995_c), EC 1.13.11.27
   O2 + p-hydroxyphenylpyruvate -> Homogentisate + CO2  (cytosol)
   Genes: eta:ETA_15010

3. RXN-2562 (rxn23800_c), EC 2.1.1.95
   delta-Tocopherol + S-Adenosyl-L-methionine -> beta-Tocopherol + S-Adenosyl-homocysteine + H+  (cytosol)
   Genes: plp:Ple7327_2620 or syp:SYNPCC7002_A1791

4. R08774 (rxn15783_c), EC 2.1.1.201
   2-Polyprenyl-6-methoxy-1,4-benzoquinone + S-Adenosyl-L-methionine <-> 2-Polyprenyl-3-methyl-6-methoxy-1,4-benzoquinone + S-Adenosyl-homocysteine + H+  (cytosol)
   Genes: ppac:PAP_00210 or cly:Celly_0646 or abat:CFX1CAM_1193

5. S-Adenosyl-L-Methione:Demethylmenaquinone Methyltransferase (rxn06831_c), EC 2.1.1.163
   2dmmq7 + S-Adenosyl-L-methionine <-> S-Adenosyl-homocysteine + H+ + mql7  (cytosol)
   Genes: ppac:PAP_00210 or cly:Celly_0646 or abat:CFX1CAM_1193

6. S-adenosyl-L-methione:demethylmenaquinol methyltransferase (rxn16584_c), EC 2.1.1.163
   Demethylmenaquinol + S-Adenosyl-L-methionine <-> S-Adenosyl-homocysteine + H+ + Menaquinol  (cytosol)
   Genes: ppac:PAP_00210 or cly:Celly_0646 or abat:CFX1CAM_1193

7. R05614 (rxn32357_c), EC 2.1.1.64
   2-Octaprenyl-3-methyl-5-hydroxy-6-methoxy-1,4-benzoquinone + S-Adenosyl-L-methionine <-> Ubiquinone-8 + S-Adenosyl-homocysteine + 3 H+  (cytosol)
   Genes: abao:BEQ56_10890 or dmz:X794_02625 or bsaf:BSL056_18985 or bhan:CGC63_11090

8. S-Adenosyl-L-Methionine:3-(All-Trans-Octaprenyl)Benzene-1,2-Diol 2-O-Methyltransferase (rxn03395_c), EC 2.1.1.222
   2-Octaprenyl-6-hydroxyphenol + S-Adenosyl-L-methionine <-> 2-Octaprenyl-6-methoxyphenol + S-Adenosyl-homocysteine + H+  (cytosol)
   Genes: abao:BEQ56_10890 or dmz:X794_02625 or bsaf:BSL056_18985 or bhan:CGC63_11090

9. S-Adenosyl-L-Methionine:3-Polyprenylcatechol 1-O-Methyltransferase; (rxn33220_c), EC 2.1.1.-, 2.1.1.222
   3-Polyprenylcatechol + S-Adenosyl-L-methionine <-> 2-Polyprenyl-6-methoxyphenol + S-Adenosyl-homocysteine + H+  (cytosol)
   Genes: abao:BEQ56_10890 or dmz:X794_02625 or bsaf:BSL056_18985 or bhan:CGC63_11090

10. R08781 (rxn15785_c), EC 2.1.1.114, 2.1.1.64
   2-Polyprenyl-3-methyl-5-hydroxy-6-methoxy-1,4-benzoquinone + S-Adenosyl-L-methionine <-> S-Adenosyl-homocysteine + Q  (cytosol)
   Genes: abao:BEQ56_10890 or dmz:X794_02625 or bsaf:BSL056_18985 or bhan:CGC63_11090

11. Nadh:Menaquinone Oxidoreductase (rxn11156_c), EC 1.6.5.2
   mql7 + NADH + H+ <-> Menaquinol + NAD  (cytosol)
   Genes: bbp:BBPR_1114 or dwd:DSCW_49790 or faq:G5B39_00275 or pdc:CDIF630_01622 or cdf:CD630_08100 or dat:HRM2_16600 or dto:TOL2_C35980 or mhi:Mhar_2273

12. S-adenosyl-L-methionine:gamma-tocopherol 5-O-methyltransferase (rxn27334_c), EC 2.1.1.95
   gamma-Tocopherol + S-Adenosyl-L-methionine -> Vitamin E + S-Adenosyl-homocysteine + H+  (cytosol)
   Genes: plp:Ple7327_2620 or syp:SYNPCC7002_A1791

13. rxn03397_c, EC 2.1.1.201
   2-Octaprenyl-6-methoxy-1,4-benzoquinone + S-Adenosyl-L-methionine -> 2-Octaprenyl-3-methyl-6-methoxy-1,4-benzoquinone + S-Adenosyl-homocysteine + H+  (cytosol)
   Genes: ppac:PAP_00210 or cly:Celly_0646 or abat:CFX1CAM_1193

14. rxn04674 (rxn04674_c), EC 2.1.1.163
   Demethylphylloquinone + S-Adenosyl-L-methionine -> Vitamin K1 + S-Adenosyl-homocysteine + H+  (cytosol)
   Genes: ppac:PAP_00210 or cly:Celly_0646 or abat:CFX1CAM_1193

15. 4-hydroxy-3-polyprenylbenzoate carboxy-lyase (rxn33766_c), EC 4.1.1.-
   2-Polyprenylphenol + CO2 <-> 4-Hydroxy-3-polyprenylbenzoate + H+  (cytosol)
   Genes: din:Selin_2041

Genes: bbp:BBPR_1114, dwd:DSCW_49790, faq:G5B39_00275, pdc:CDIF630_01622, cdf:CD630_08100, dat:HRM2_16600, dto:TOL2_C35980, mhi:Mhar_2273, mdv:C5Q96_00430, cdf:CD630_01070, pdc:CDIF630_03092, cdf:CD630_13390, cdf:CD630_15490, cdf:CD630_22000, tep:TepRe1_2041, cdf:CD630_23820, eta:ETA_15010, plp:Ple7327_2620, syp:SYNPCC7002_A1791, ppac:PAP_00210, cly:Celly_0646, abat:CFX1CAM_1193, abao:BEQ56_10890, dmz:X794_02625, bsaf:BSL056_18985, bhan:CGC63_11090, din:Selin_2041